Metabolic pathways - Cellulophaga lytica DSM 7489 (part 4 of 6)
KEGG pathway cly01100
Organism: Cellulophaga lytica DSM 7489 (Prokaryotes > Bacteria > Bacteroidota > Cellulophaga)
Genes are placed on KEGG's reference pathway by orthology. The organism may not use every step.

Galacturonate degradation, bacteria, galacturonate => pyruvate + glyceraldehyde-3P (module M00631, partly present):
Step 4: 2-Dehydro-3-deoxy-D-gluconate <=> 2-Dehydro-3-deoxy-6-phospho-D-gluconate. ATP + 2-Dehydro-3-deoxy-D-gluconate <=> ADP + 2-Dehydro-3-deoxy-6-phospho-D-gluconate (R01541, EC 2.7.1.45). Catalysed by 2-dehydro-3-deoxygluconokinase: Celly_2363.
Step 5: 2-Dehydro-3-deoxy-6-phospho-D-gluconate <=> Pyruvate + D-Glyceraldehyde 3-phosphate. 2-Dehydro-3-deoxy-6-phospho-D-gluconate <=> D-Glyceraldehyde 3-phosphate + Pyruvate (R05605, EC 4.1.2.14). Catalysed by 2-dehydro-3-deoxyphosphogluconate aldolase / (4S)-4-hydroxy-2-oxoglutarate aldolase: Celly_1804, Celly_2364.

Molybdenum cofactor biosynthesis, GTP => molybdenum cofactor (module M00880, partly present):
Step 1: GTP <=> (8S)-3',8-Cyclo-7,8-dihydroguanosine 5'-triphosphate. GTP + S-Adenosyl-L-methionine + Reduced acceptor <=> (8S)-3',8-Cyclo-7,8-dihydroguanosine 5'-triphosphate + 5'-Deoxyadenosine + L-Methionine + Acceptor (R09394, EC 4.1.99.22). Catalysed by GTP 3',8-cyclase: Celly_2802.
Step 2: (8S)-3',8-Cyclo-7,8-dihydroguanosine 5'-triphosphate <=> Precursor Z. (8S)-3',8-Cyclo-7,8-dihydroguanosine 5'-triphosphate + H2O <=> Precursor Z + Diphosphate (R11372, EC 4.6.1.17). Catalysed by cyclic pyranopterin monophosphate synthase: Celly_1576.
Step 3: Precursor Z <=> Molybdopterin. Precursor Z + 2 Thiocarboxy-[sulfur-carrier protein] <=> Molybdopterin + 2 Sulfur-carrier protein (R09395, EC 2.8.1.12). Catalysed by molybdopterin synthase catalytic subunit: Celly_1577.
Step 4: Molybdopterin <=> Adenylated molybdopterin. Reaction R09726. No gene is listed for this step.
Step 5: Adenylated molybdopterin <=> Molybdoenzyme molybdenum cofactor. Adenylated molybdopterin + Molybdate <=> Molybdoenzyme molybdenum cofactor + AMP + H2O (R09735, EC 2.10.1.1). Catalysed by molybdopterin molybdotransferase: Celly_2805.

UDP-MurNAc biosynthesis, Fru-6P => UDP-MurNAc (module M00995, partly present):
Step 1: D-Fructose 6-phosphate <=> D-Glucosamine 6-phosphate. L-Glutamine + D-Fructose 6-phosphate <=> L-Glutamate + D-Glucosamine 6-phosphate (R00768, EC 2.6.1.16). Catalysed by glutamine---fructose-6-phosphate transaminase (isomerizing): Celly_1048.
Step 2: D-Glucosamine 6-phosphate <=> alpha-D-Glucosamine 1-phosphate. Reaction R02060. No gene is listed for this step.
Step 3: alpha-D-Glucosamine 1-phosphate <=> N-Acetyl-alpha-D-glucosamine 1-phosphate. Reaction R05332. No gene is listed for this step.
Step 4: N-Acetyl-alpha-D-glucosamine 1-phosphate <=> UDP-N-acetyl-alpha-D-glucosamine. Reaction R00416. No gene is listed for this step.
Step 5: UDP-N-acetyl-alpha-D-glucosamine <=> UDP-N-acetyl-3-(1-carboxyvinyl)-D-glucosamine. Phosphoenolpyruvate + UDP-N-acetyl-alpha-D-glucosamine <=> UDP-N-acetyl-3-(1-carboxyvinyl)-D-glucosamine + Orthophosphate (R00660, EC 2.5.1.7). Catalysed by UDP-N-acetylglucosamine 1-carboxyvinyltransferase: Celly_3174.
Step 6: UDP-N-acetyl-3-(1-carboxyvinyl)-D-glucosamine <=> UDP-N-acetylmuramate. UDP-N-acetylmuramate + NAD+ <=> UDP-N-acetyl-3-(1-carboxyvinyl)-D-glucosamine + NADH + H+ (R03191, EC 1.3.1.98). Catalysed by UDP-N-acetylmuramate dehydrogenase: Celly_0583. Alternatively: UDP-N-acetylmuramate + NADP+ <=> UDP-N-acetyl-3-(1-carboxyvinyl)-D-glucosamine + NADPH + H+ (R03192, EC 1.3.1.98). Catalysed by UDP-N-acetylmuramate dehydrogenase: Celly_0583.

Phenylalanine biosynthesis, chorismate => phenylpyruvate => phenylalanine (module M00024, partly present):
Step 1: Chorismate <=> Prephenate (R01715, EC 5.4.99.5). Catalysed by chorismate mutase: Celly_1986.
Step 2: Prephenate <=> Phenylpyruvate. Prephenate <=> Phenylpyruvate + H2O + CO2 (R01373, EC 4.2.1.51). Catalysed by prephenate dehydratase: Celly_1983.
Step 3: Phenylpyruvate <=> L-Phenylalanine. L-Phenylalanine + 2-Oxoglutarate <=> Phenylpyruvate + L-Glutamate (R00694, EC 2.6.1.1, 2.6.1.9). Catalysed by aspartate aminotransferase: Celly_0582, Celly_0638; histidinol-phosphate aminotransferase: Celly_2957.

C1-unit interconversion, prokaryotes (module M00140, partly present):
Step 1: Tetrahydrofolate <=> 5,10-Methylenetetrahydrofolate. 5,10-Methylenetetrahydrofolate + Glycine + H2O <=> Tetrahydrofolate + L-Serine (R00945, EC 2.1.2.1). Catalysed by glycine hydroxymethyltransferase: Celly_2656.
Step 2: 5,10-Methylenetetrahydrofolate <=> 5,10-Methenyltetrahydrofolate. 5,10-Methylenetetrahydrofolate + NADP+ <=> 5,10-Methenyltetrahydrofolate + NADPH (R01220, EC 1.5.1.5). Catalysed by methylenetetrahydrofolate dehydrogenase (NADP+) / methenyltetrahydrofolate cyclohydrolase: Celly_2186.
Step 3: 5,10-Methenyltetrahydrofolate <=> 10-Formyltetrahydrofolate. 5,10-Methenyltetrahydrofolate + H2O <=> 10-Formyltetrahydrofolate + H+ (R01655, EC 3.5.4.9). Catalysed by methylenetetrahydrofolate dehydrogenase (NADP+) / methenyltetrahydrofolate cyclohydrolase: Celly_2186.
Step 4: 10-Formyltetrahydrofolate <=> Tetrahydrofolate. Reaction R00943. No gene is listed for this step.

Propanoyl-CoA metabolism, propanoyl-CoA => succinyl-CoA (module M00741, partly present):
Step 1: Propanoyl-CoA <=> (S)-Methylmalonyl-CoA. ATP + Propanoyl-CoA + HCO3- <=> ADP + Orthophosphate + (S)-Methylmalonyl-CoA (R01859, EC 6.4.1.3). Catalysed by propionyl-CoA carboxylase beta subunit: Celly_2421.
Step 2: (S)-Methylmalonyl-CoA <=> (R)-Methylmalonyl-CoA. (R)-Methylmalonyl-CoA <=> (S)-Methylmalonyl-CoA (R02765, EC 5.1.99.1). Catalysed by methylmalonyl-CoA/ethylmalonyl-CoA epimerase: Celly_1290.
Step 3: (R)-Methylmalonyl-CoA <=> Succinyl-CoA (R00833, EC 5.4.99.2). Catalysed by methylmalonyl-CoA mutase: Celly_0245, Celly_0246.

Hydroxyproline degradation, trans-4-hydroxy-L-proline => 2-oxoglutarate (module M00948, partly present):
Step 1: Hydroxyproline <=> cis-4-Hydroxy-D-proline (R03296, EC 5.1.1.8). Catalysed by 4-hydroxyproline epimerase: Celly_3234.
Step 2: cis-4-Hydroxy-D-proline <=> 1-Pyrroline-4-hydroxy-2-carboxylate. Reaction R11428. No gene is listed for this step.
Step 3: 1-Pyrroline-4-hydroxy-2-carboxylate <=> 2,5-Dioxopentanoate. 1-Pyrroline-4-hydroxy-2-carboxylate + H2O <=> 2,5-Dioxopentanoate + Ammonia (R02280, EC 3.5.4.22). Catalysed by 1-pyrroline-4-hydroxy-2-carboxylate deaminase: Celly_3232.
Step 4: 2,5-Dioxopentanoate <=> 2-Oxoglutarate. 2,5-Dioxopentanoate + NADP+ + H2O <=> 2-Oxoglutarate + NADPH + H+ (R00264, EC 1.2.1.26, 1.2.1.3). Catalysed by aldehyde dehydrogenase (NAD+): Celly_1595; 2,5-dioxopentanoate dehydrogenase: Celly_3233.

Guanine ribonucleotide degradation, GMP => Urate (module M00959, partly present):
Step 1: GMP <=> Guanosine. GMP + H2O <=> Guanosine + Orthophosphate (R01227, EC 3.1.3.5). Catalysed by 5'/3'-nucleotidase: Celly_0784.
Step 2: Guanosine <=> Guanine. Guanosine + Orthophosphate <=> Guanine + alpha-D-Ribose 1-phosphate (R02147, EC 2.4.2.1). Catalysed by purine-nucleoside phosphorylase: Celly_0806.
Step 3: Guanine <=> Xanthine. Guanine + H2O <=> Xanthine + Ammonia (R01676, EC 3.5.4.3). Catalysed by guanine deaminase: Celly_2898.
Step 4: Xanthine <=> Urate. Reaction R02103 or R02107. No gene is listed for this step.

Thiamine salvage pathway, HMP/HET => TMP (module M00899, partly present):
Step 1: 5-(2-Hydroxyethyl)-4-methylthiazole <=> 4-Methyl-5-(2-phosphooxyethyl)thiazole. Reaction R04448. No gene is listed for this step.
Step 2: New starting compound: 4-Amino-5-hydroxymethyl-2-methylpyrimidine <=> 4-Amino-2-methyl-5-(phosphooxymethyl)pyrimidine. ATP + 4-Amino-5-hydroxymethyl-2-methylpyrimidine <=> ADP + 4-Amino-2-methyl-5-(phosphooxymethyl)pyrimidine (R03471, EC 2.7.1.49). Catalysed by hydroxymethylpyrimidine/phosphomethylpyrimidine kinase: Celly_3022.
Step 3: 4-Amino-2-methyl-5-(phosphooxymethyl)pyrimidine <=> 4-Amino-5-hydroxymethyl-2-methylpyrimidine diphosphate. Reaction R04509 (Celly_3022), as in step 7 of module M00127.
Step 4: 4-Amino-5-hydroxymethyl-2-methylpyrimidine diphosphate + 4-Methyl-5-(2-phosphooxyethyl)thiazole <=> Thiamin monophosphate. 4-Amino-5-hydroxymethyl-2-methylpyrimidine diphosphate + 4-Methyl-5-(2-phosphooxyethyl)thiazole <=> Diphosphate + Thiamin monophosphate (R03223, EC 2.5.1.3). Catalysed by thiamine-phosphate pyrophosphorylase: Celly_1869, Celly_1870.

Serine biosynthesis, glycerate-3P => serine (module M00020, partly present):
Step 1: 3-Phospho-D-glycerate <=> 3-Phosphonooxypyruvate. 3-Phospho-D-glycerate + NAD+ <=> 3-Phosphonooxypyruvate + NADH + H+ (R01513, EC 1.1.1.95). Catalysed by D-3-phosphoglycerate dehydrogenase / 2-oxoglutarate reductase: Celly_0320, Celly_1757, Celly_2991.
Step 2: 3-Phosphonooxypyruvate <=> O-Phospho-L-serine. O-Phospho-L-serine + 2-Oxoglutarate <=> 3-Phosphonooxypyruvate + L-Glutamate (R04173, EC 2.6.1.52). Catalysed by phosphoserine aminotransferase: Celly_2990.
Step 3: O-Phospho-L-serine <=> L-Serine. Reaction R00582. No gene is listed for this step.

Assimilatory nitrate reduction, nitrate => ammonia (module M00531, partly present):
Step 1: Nitrate <=> Nitrite. Nitrite + H2O + 2 Oxidized ferredoxin <=> Nitrate + 2 Reduced ferredoxin (R00791, EC 1.7.7.2). Catalysed by ferredoxin-nitrate reductase: Celly_0731.
Step 2: Nitrite <=> Ammonia. Ammonia + 3 NAD+ + 2 H2O <=> Nitrite + 3 NADH + 3 H+ (R00787, EC 1.7.1.15). Catalysed by nitrite reductase (NADH) large subunit: Celly_0740; nitrite reductase (NADH) small subunit: Celly_0741.

Zeaxanthin biosynthesis, lycopene => beta-carotene => zeaxanthin (module M01045, partly present):
Step 1: Lycopene <=> gamma-Carotene. Reaction R05341. No gene is listed for this step.
Step 2: gamma-Carotene <=> beta-Carotene. Reaction R03824. No gene is listed for this step.
Step 3: beta-Carotene => beta-Cryptoxanthin. beta-Carotene + 2 Reduced ferredoxin + H+ + Oxygen <=> beta-Cryptoxanthin + 2 Oxidized ferredoxin + H2O (R07558, EC 1.14.15.24). Catalysed by beta-carotene 3-hydroxylase: Celly_0461.
Step 4: beta-Cryptoxanthin => Zeaxanthin. beta-Cryptoxanthin + 2 Reduced ferredoxin + H+ + Oxygen <=> Zeaxanthin + 2 Oxidized ferredoxin + H2O (R07559, EC 1.14.15.24). Catalysed by beta-carotene 3-hydroxylase: Celly_0461.

Further reactions:
- (S)-3-Hydroxyhexadecanoyl-CoA <=> 3-Oxopalmitoyl-CoA. (S)-3-Hydroxyhexadecanoyl-CoA + NAD+ <=> 3-Oxopalmitoyl-CoA + NADH + H+ (R04737, EC 1.1.1.35). Catalysed by 3-hydroxyacyl-CoA dehydrogenase: Celly_2545.
- 3-Oxopalmitoyl-CoA <=> Tetradecanoyl-CoA + Acetyl-CoA. Tetradecanoyl-CoA + Acetyl-CoA <=> CoA + 3-Oxopalmitoyl-CoA (R03991, EC 2.3.1.16). Catalysed by acetyl-CoA acyltransferase: Celly_2544.
- (S)-3-Hydroxytetradecanoyl-CoA <=> 3-Oxotetradecanoyl-CoA. (S)-3-Hydroxytetradecanoyl-CoA + NAD+ <=> 3-Oxotetradecanoyl-CoA + NADH (R04739, EC 1.1.1.35). Catalysed by 3-hydroxyacyl-CoA dehydrogenase: Celly_2545.
- 3-Oxotetradecanoyl-CoA <=> Lauroyl-CoA + Acetyl-CoA. Lauroyl-CoA + Acetyl-CoA <=> CoA + 3-Oxotetradecanoyl-CoA (R03858, EC 2.3.1.16). Catalysed by acetyl-CoA acyltransferase: Celly_2544.
- (S)-3-Hydroxydodecanoyl-CoA <=> 3-Oxododecanoyl-CoA. (S)-3-Hydroxydodecanoyl-CoA + NAD+ <=> 3-Oxododecanoyl-CoA + NADH + H+ (R04741, EC 1.1.1.35). Catalysed by 3-hydroxyacyl-CoA dehydrogenase: Celly_2545.
- 3-Oxododecanoyl-CoA <=> Decanoyl-CoA + Acetyl-CoA. Decanoyl-CoA + Acetyl-CoA <=> CoA + 3-Oxododecanoyl-CoA (R04742, EC 2.3.1.16). Catalysed by acetyl-CoA acyltransferase: Celly_2544.
- (S)-Hydroxydecanoyl-CoA <=> 3-Oxodecanoyl-CoA. (S)-Hydroxydecanoyl-CoA + NAD+ <=> 3-Oxodecanoyl-CoA + NADH + H+ (R04743, EC 1.1.1.35). Catalysed by 3-hydroxyacyl-CoA dehydrogenase: Celly_2545.
- 3-Oxodecanoyl-CoA <=> Octanoyl-CoA + Acetyl-CoA. Octanoyl-CoA + Acetyl-CoA <=> CoA + 3-Oxodecanoyl-CoA (R03778, EC 2.3.1.16). Catalysed by acetyl-CoA acyltransferase: Celly_2544.
- (S)-3-Hydroxyoctanoyl-CoA <=> 3-Oxooctanoyl-CoA. (S)-3-Hydroxyoctanoyl-CoA + NAD+ <=> 3-Oxooctanoyl-CoA + NADH + H+ (R04745, EC 1.1.1.35). Catalysed by 3-hydroxyacyl-CoA dehydrogenase: Celly_2545.
- 3-Oxooctanoyl-CoA <=> Hexanoyl-CoA + Acetyl-CoA. Hexanoyl-CoA + Acetyl-CoA <=> CoA + 3-Oxooctanoyl-CoA (R04747, EC 2.3.1.16). Catalysed by acetyl-CoA acyltransferase: Celly_2544.
- (S)-Hydroxyhexanoyl-CoA <=> 3-Oxohexanoyl-CoA. (S)-Hydroxyhexanoyl-CoA + NAD+ <=> 3-Oxohexanoyl-CoA + NADH + H+ (R04748, EC 1.1.1.35). Catalysed by 3-hydroxyacyl-CoA dehydrogenase: Celly_2545.
- 3-Oxohexanoyl-CoA <=> Butanoyl-CoA + Acetyl-CoA. Acetyl-CoA + Butanoyl-CoA <=> CoA + 3-Oxohexanoyl-CoA (R01177, EC 2.3.1.16, 2.3.1.9). Catalysed by acetyl-CoA C-acetyltransferase: Celly_2417; acetyl-CoA acyltransferase: Celly_2544.
- Crotonoyl-CoA <=> (S)-3-Hydroxybutanoyl-CoA. (S)-3-Hydroxybutanoyl-CoA <=> Crotonoyl-CoA + H2O (R03026, EC 4.2.1.150). Catalysed by short-chain-enoyl-CoA hydratase: Celly_1624.
- (S)-3-Hydroxybutanoyl-CoA <=> Acetoacetyl-CoA. (S)-3-Hydroxybutanoyl-CoA + NAD+ <=> Acetoacetyl-CoA + NADH + H+ (R01975, EC 1.1.1.35). Catalysed by 3-hydroxyacyl-CoA dehydrogenase: Celly_2545.
- 3-Oxopropanoate <=> 3-Hydroxypropanoate. 3-Hydroxypropanoate + NADP+ <=> 3-Oxopropanoate + NADPH + H+ (R09289, EC 1.1.1.-). Catalysed by 3-hydroxy acid dehydrogenase / malonic semialdehyde reductase: Celly_1136.
- 3-Oxo-OPC8-CoA <=> OPC6-CoA. OPC6-CoA + Acetyl-CoA <=> CoA + 3-Oxo-OPC8-CoA (R07891, EC 2.3.1.16). Catalysed by acetyl-CoA acyltransferase: Celly_2544.
- 3-Oxo-OPC6-CoA <=> OPC4-CoA. OPC4-CoA + Acetyl-CoA <=> CoA + 3-Oxo-OPC6-CoA (R07895, EC 2.3.1.16). Catalysed by acetyl-CoA acyltransferase: Celly_2544.
- 3-Oxo-OPC4-CoA <=> (+)-7-Isojasmonic acid CoA. (+)-7-Isojasmonic acid CoA + Acetyl-CoA <=> CoA + 3-Oxo-OPC4-CoA (R07899, EC 2.3.1.16). Catalysed by acetyl-CoA acyltransferase: Celly_2544.
- Pyruvate <=> Oxaloacetate. ATP + Pyruvate + HCO3- <=> ADP + Orthophosphate + Oxaloacetate (R00344, EC 6.4.1.1). Catalysed by pyruvate carboxylase: Celly_0558.
- (2S)-Ethylmalonyl-CoA <=> (2R)-Ethylmalonyl-CoA (R09979, EC 5.1.99.1). Catalysed by methylmalonyl-CoA/ethylmalonyl-CoA epimerase: Celly_1290.
- 2-Oxoglutarate <=> L-Glutamate. L-Glutamate + NADP+ + H2O <=> 2-Oxoglutarate + Ammonia + NADPH + H+ (R00248, EC 1.4.1.13, 1.4.1.3, 1.4.1.4). Catalysed by glutamate dehydrogenase (NAD(P)+): Celly_1161; glutamate dehydrogenase (NADP+): Celly_1066; glutamate synthase (NADPH) large chain: Celly_2035; glutamate synthase (NADPH) small chain: Celly_2034.
- D-Erythrose 4-phosphate + Glycerone phosphate <=> Sedoheptulose 1,7-bisphosphate. Sedoheptulose 1,7-bisphosphate <=> Glycerone phosphate + D-Erythrose 4-phosphate (R01829, EC 4.1.2.13). Catalysed by fructose-bisphosphate aldolase, class II: Celly_0650.
- 5-Methylthio-D-ribose <=> S-Methyl-5-thio-D-ribose 1-phosphate. ATP + 5-Methylthio-D-ribose <=> ADP + S-Methyl-5-thio-D-ribose 1-phosphate (R04143, EC 2.7.1.100). Catalysed by 5-methylthioribose kinase: Celly_1374.
- 5-Oxopentanoate <=> Glutarate. 5-Oxopentanoate + NAD+ + H2O <=> Glutarate + NADH + H+ (R02401, EC 1.2.1.20). Catalysed by succinate-semialdehyde dehydrogenase / glutarate-semialdehyde dehydrogenase: Celly_1583, Celly_1806, Celly_2478.
- Glutaryl-CoA <=> Crotonoyl-CoA. Glutaryl-CoA + Electron-transferring flavoprotein <=> Crotonoyl-CoA + Reduced electron-transferring flavoprotein + CO2 (R02488, EC 1.3.8.6). Catalysed by glutaryl-CoA dehydrogenase: Celly_1694.
- L-2-Aminoadipate 6-semialdehyde <=> L-2-Aminoadipate (R13037). Catalysed by L-aminoadipate-semialdehyde dehydrogenase: Celly_1128.
- D-Glycerate <=> 2-Phospho-D-glycerate. D-Glycerate + ATP <=> 2-Phospho-D-glycerate + ADP (R08572, EC 2.7.1.165). Catalysed by glycerate 2-kinase: Celly_0700.
- Uridine <=> alpha-D-Ribose 1-phosphate. Uridine + Orthophosphate <=> Uracil + alpha-D-Ribose 1-phosphate (R01876, EC 2.4.2.3). Catalysed by uridine phosphorylase: Celly_2926.
- 2-Methoxy-6-all-trans-polyprenyl-1,4-benzoquinol <=> 5-Methoxy-2-methyl-3-(all-trans-polyprenyl)benzene-1,4-diol. S-Adenosyl-L-methionine + 2-Methoxy-6-all-trans-polyprenyl-1,4-benzoquinol <=> S-Adenosyl-L-homocysteine + 5-Methoxy-2-methyl-3-(all-trans-polyprenyl)benzene-1,4-diol (R09737, EC 2.1.1.201). Catalysed by demethylmenaquinone methyltransferase / 2-methoxy-6-polyprenyl-1,4-benzoquinol methylase: Celly_0646.
- UDP-glucose <=> UDP-glucuronate. UDP-glucose + H2O + 2 NAD+ <=> UDP-glucuronate + 2 NADH + 2 H+ (R00286, EC 1.1.1.22). Catalysed by UDPglucose 6-dehydrogenase: Celly_1354, Celly_2639.
- D-Xylulose <=> D-Xylulose 5-phosphate. ATP + D-Xylulose <=> ADP + D-Xylulose 5-phosphate (R01639, EC 2.7.1.17). Catalysed by xylulokinase: Celly_3094.
- Cob(II)yrinate a,c diamide <=> Adenosyl cobyrinate a,c diamide. 2 ATP + 2 Cob(II)yrinate a,c diamide + [Reduced NADPH---hemoprotein reductase] <=> 2 Triphosphate + 2 Adenosyl cobyrinate a,c diamide + [Oxidized NADPH---hemoprotein reductase] (R12184, EC 2.5.1.17). Catalysed by cob(I)alamin adenosyltransferase: Celly_0041.
- trans-Cinnamate <=> cis-3-(3-Carboxyethenyl)-3,5-cyclohexadiene-1,2-diol. trans-Cinnamate + Oxygen + NADH + H+ <=> cis-3-(3-Carboxyethenyl)-3,5-cyclohexadiene-1,2-diol + NAD+ (R06783, EC 1.14.12.19). Catalysed by 3-phenylpropionate/trans-cinnamate dioxygenase ferredoxin reductase component: Celly_2487.
- (GlcA)2 (GlcN)1 (GlcNAc)1 (LIdoA)1 (S)4 <=> (GlcA)2 (GlcN)1 (GlcNAc)1 (LIdoA)1 (S)3. G13034 + H2O <=> G13035 + Sulfate (R07812, EC 3.1.6.13). Catalysed by iduronate 2-sulfatase: Celly_1791, Celly_1796.
- Phenylacetyl-CoA <=> 2-(1,2-Epoxy-1,2-dihydrophenyl)acetyl-CoA. Phenylacetyl-CoA + Oxygen + NADPH + H+ <=> 2-(1,2-Epoxy-1,2-dihydrophenyl)acetyl-CoA + H2O + NADP+ (R09838, EC 1.14.13.149). Catalysed by ring-1,2-phenylacetyl-CoA epoxidase subunit PaaE: Celly_1376.
- (3S)-3-Hydroxyadipyl-CoA <=> 3-Oxoadipyl-CoA. (3S)-3-Hydroxyadipyl-CoA + NAD+ <=> 3-Oxoadipyl-CoA + NADH + H+ (R06941, EC 1.1.1.157). Catalysed by 3-hydroxybutyryl-CoA dehydrogenase: Celly_3277.
- 3-Oxoadipyl-CoA <=> Succinyl-CoA. Succinyl-CoA + Acetyl-CoA <=> CoA + 3-Oxoadipyl-CoA (R00829, EC 2.3.1.16). Catalysed by acetyl-CoA acyltransferase: Celly_2544.
- Coproporphyrin III <=> Fe-coproporphyrin III. Fe-coproporphyrin III + 2 H+ <=> Coproporphyrin III + Fe2+ (R11329, EC 4.99.1.9). Catalysed by protoporphyrin/coproporphyrin ferrochelatase: Celly_1543.
- (Z)-But-2-ene-1,2,3-tricarboxylate <=> (2S,3R)-3-Hydroxybutane-1,2,3-tricarboxylate. (2S,3R)-3-Hydroxybutane-1,2,3-tricarboxylate <=> (Z)-But-2-ene-1,2,3-tricarboxylate + H2O (R04425, EC 4.2.1.99). Catalysed by aconitate hydratase A / 2-methylisocitrate dehydratase: Celly_0466.
- L-Leucine <=> 4-Methyl-2-oxopentanoate. L-Leucine + 2-Oxoglutarate <=> 4-Methyl-2-oxopentanoate + L-Glutamate (R01090, EC 2.6.1.42). Catalysed by branched-chain amino acid aminotransferase: Celly_0337, Celly_3182.
- 4-Methyl-2-oxopentanoate + Thiamin diphosphate <=> 3-Methyl-1-hydroxybutyl-ThPP + CO2 (R07601, EC 1.2.4.4). Catalysed by 2-oxoisovalerate dehydrogenase E1 component: Celly_2922.
- 3-Methyl-1-hydroxybutyl-ThPP + Enzyme N6-(lipoyl)lysine <=> [Dihydrolipoyllysine-residue (2-methylpropanoyl)transferase] S-(3-methylbutanoyl)dihydrolipoyllysine + Thiamin diphosphate (R07602, EC 1.2.4.4). Catalysed by 2-oxoisovalerate dehydrogenase E1 component: Celly_2922.
- 3-Methylcrotonyl-CoA <=> 3-Methylglutaconyl-CoA. ATP + 3-Methylcrotonyl-CoA + HCO3- <=> ADP + Orthophosphate + 3-Methylglutaconyl-CoA (R04138, EC 6.4.1.4). Catalysed by 3-methylcrotonyl-CoA carboxylase beta subunit: Celly_2700.
- (S)-3-Hydroxy-3-methylglutaryl-CoA <=> Acetoacetate. (S)-3-Hydroxy-3-methylglutaryl-CoA <=> Acetyl-CoA + Acetoacetate (R01360, EC 4.1.3.4). Catalysed by hydroxymethylglutaryl-CoA lyase: Celly_0121.
- D-Glyceraldehyde 3-phosphate + Pyruvate <=> 1-Deoxy-D-xylulose 5-phosphate. Pyruvate + D-Glyceraldehyde 3-phosphate <=> 1-Deoxy-D-xylulose 5-phosphate + CO2 (R05636, EC 2.2.1.7). Catalysed by 1-deoxy-D-xylulose-5-phosphate synthase: Celly_1649.
- Oxaloacetate <=> L-Aspartate. L-Aspartate + 2-Oxoglutarate <=> Oxaloacetate + L-Glutamate (R00355, EC 2.6.1.1). Catalysed by aspartate aminotransferase: Celly_0582, Celly_0638.
- Anthraniloyl-CoA <=> 2-Methylquinolin-4-ol. Anthraniloyl-CoA + 2 Malonyl-CoA <=> 2-Methylquinolin-4-ol + 3 CO2 + 3 CoA (R12049, EC 2.3.1.-). Catalysed by acyl carrier protein: Celly_1252.
- Indoleglycerol phosphate <=> Indole. Indoleglycerol phosphate <=> Indole + D-Glyceraldehyde 3-phosphate (R02340, EC 4.2.1.20). Catalysed by tryptophan synthase alpha chain: Celly_0550; tryptophan synthase beta chain: Celly_0549.
- Acetate <=> Acetyl-CoA. ATP + Acetate + CoA <=> AMP + Diphosphate + Acetyl-CoA (R00235, EC 6.2.1.1). Catalysed by acetyl-CoA synthetase: Celly_1908.
- 5,10-Methylenetetrahydrofolate <=> 5-Methyltetrahydrofolate. 5-Methyltetrahydrofolate + NAD+ <=> 5,10-Methylenetetrahydrofolate + NADH + H+ (R07168, EC 1.5.1.54). Catalysed by methylenetetrahydrofolate reductase (NADH): Celly_1978.
- 2-Oxo-3-hydroxy-4-phosphobutanoate <=> O-Phospho-4-hydroxy-L-threonine. O-Phospho-4-hydroxy-L-threonine + 2-Oxoglutarate <=> 2-Oxo-3-hydroxy-4-phosphobutanoate + L-Glutamate (R05085, EC 2.6.1.52). Catalysed by phosphoserine aminotransferase: Celly_2990.
- 3-Amino-2-oxopropyl phosphate <=> Pyridoxine phosphate. 3-Amino-2-oxopropyl phosphate + 1-Deoxy-D-xylulose 5-phosphate <=> Pyridoxine phosphate + Orthophosphate + 2 H2O (R05838, EC 2.6.99.2). Catalysed by pyridoxine 5-phosphate synthase: Celly_1941.
- Pyridoxine phosphate <=> Pyridoxal phosphate. Pyridoxine phosphate + Oxygen <=> Hydrogen peroxide + Pyridoxal phosphate (R00278, EC 1.4.3.5). Catalysed by pyridoxamine 5'-phosphate oxidase: Celly_0172.
- 2-Dehydro-3-deoxy-D-galactonate <=> 2-Dehydro-3-deoxy-6-phospho-D-galactonate. ATP + 2-Dehydro-3-deoxy-D-galactonate <=> ADP + 2-Dehydro-3-deoxy-6-phospho-D-galactonate (R03387, EC 2.7.1.58). Catalysed by 2-dehydro-3-deoxygalactonokinase: Celly_1805.
- D-Glyceraldehyde 3-phosphate <=> 3-Phospho-D-glycerate. D-Glyceraldehyde 3-phosphate + NADP+ + H2O <=> 3-Phospho-D-glycerate + NADPH + H+ (R01058, EC 1.2.1.9). Catalysed by glyceraldehyde-3-phosphate dehydrogenase (NADP+): Celly_2751.
- IMP <=> Inosine. IMP + H2O <=> Inosine + Orthophosphate (R01126, EC 3.1.3.5). Catalysed by 5'/3'-nucleotidase: Celly_0784.
- AMP <=> Adenosine. AMP + H2O <=> Adenosine + Orthophosphate (R00183, EC 3.1.3.5). Catalysed by 5'/3'-nucleotidase: Celly_0784.
- Inosine <=> Hypoxanthine. Inosine + Orthophosphate <=> Hypoxanthine + alpha-D-Ribose 1-phosphate (R01863, EC 2.4.2.1). Catalysed by purine-nucleoside phosphorylase: Celly_0806.
- Thiamin monophosphate <=> Thiamine. Thiamin monophosphate + H2O <=> Thiamine + Orthophosphate (R02135, EC 3.1.3.1, 3.1.3.100). Catalysed by alkaline phosphatase: Celly_2445; ribosome biogenesis GTPase / thiamine phosphate phosphatase: Celly_1988.
- 2-trans,6-trans-Farnesal <=> Farnesoic acid. 2-trans,6-trans-Farnesal + NAD+ + H2O <=> Farnesoic acid + NADH + H+ (R08146, EC 1.2.1.3). Catalysed by aldehyde dehydrogenase (NAD+): Celly_1595.
- ADP-glucose <=> Amylose. ADP-glucose + Amylose <=> ADP + Amylose (R02421, EC 2.4.1.21). Catalysed by starch synthase: Celly_1050.
- L-Threonine <=> 2-Oxobutanoate. L-Threonine <=> 2-Oxobutanoate + Ammonia (R00996, EC 4.3.1.19). Catalysed by threonine dehydratase: Celly_2750.
- (Gal)1 (GlcNAc)2 (S)1 <=> (Gal)1 (GlcNAc)1 (S)1. G13074 + H2O <=> G01391 + N-Acetyl-D-glucosamine (R07809, EC 3.2.1.52). Catalysed by hexosaminidase: Celly_0065, Celly_2337.
- (Gal)1 (GlcNAc)2 (S)2 <=> (Gal)1 (GlcNAc)1 (S)1. G13073 + H2O <=> G01391 + N-Acetyl-D-glucosamine 6-sulfate (R07810, EC 3.2.1.52). Catalysed by hexosaminidase: Celly_0065, Celly_2337.
- 7,8-Dihydroneopterin 3'-triphosphate <=> 6-Pyruvoyltetrahydropterin. 7,8-Dihydroneopterin 3'-triphosphate <=> 6-Pyruvoyltetrahydropterin + Triphosphate (R04286, EC 4.2.3.12). Catalysed by 6-pyruvoyltetrahydropterin/6-carboxytetrahydropterin synthase: Celly_0512, Celly_1203.
- L-Serine <=> O-Acetyl-L-serine. L-Serine + Acetyl-CoA <=> O-Acetyl-L-serine + CoA (R00586, EC 2.3.1.30). Catalysed by serine O-acetyltransferase: Celly_2944.
- Ammonia <=> L-Glutamine. ATP + L-Glutamate + Ammonia <=> ADP + Orthophosphate + L-Glutamine (R00253, EC 6.3.1.2). Catalysed by glutamine synthetase: Celly_2396, Celly_2397.
- (2R)-3-Sulfolactate <=> 3-Sulfopyruvate. (2R)-3-Sulfolactate + NAD+ <=> 3-Sulfopyruvate + NADH + H+ (R07136, EC 1.1.1.37). Catalysed by malate dehydrogenase: Celly_2294.
- N-Acetylornithine <=> L-Ornithine. N-Acetylornithine + H2O <=> Acetate + L-Ornithine (R00669, EC 3.5.1.16). Catalysed by acetylornithine deacetylase: Celly_0828.
- 3-Dehydrosphinganine <=> Sphinganine. Sphinganine + NADP+ <=> 3-Dehydrosphinganine + NADPH + H+ (R02978, EC 1.1.1.102). Catalysed by 3-dehydrosphinganine reductase: Celly_2664.
- 5-Carboxymethyl-2-hydroxymuconate <=> 5-Carboxy-2-oxohept-3-enedioate (R04379, EC 5.3.3.10). Catalysed by 5-carboxymethyl-2-hydroxymuconate isomerase: Celly_1552.
- (GalNAc)2 (GlcA)1 (LIdoA)1 (S)3 <=> (GalNAc)2 (GlcA)1 (LIdoA)1 (S)2. G13041 + H2O <=> G13042 + Sulfate (R07821, EC 3.1.6.13). Catalysed by iduronate 2-sulfatase: Celly_1791, Celly_1796.
- L-Serine <=> Pyruvate. L-Serine <=> Pyruvate + Ammonia (R00220, EC 4.3.1.17, 4.3.1.19). Catalysed by L-serine dehydratase: Celly_2679; threonine dehydratase: Celly_2750.
- 3-Aminopropanal <=> beta-Alanine. 3-Aminopropanal + NAD+ + H2O <=> beta-Alanine + NADH + H+ (R00904, EC 1.2.1.3). Catalysed by aldehyde dehydrogenase (NAD+): Celly_1595.
- 8-Amino-7-(carboxyamino)nonanoate <=> Dethiobiotin. 8-Amino-7-(carboxyamino)nonanoate + ATP <=> Dethiobiotin + ADP + Orthophosphate (R12934, EC 6.3.3.3). Catalysed by dethiobiotin synthetase: Celly_1037.
- L-Histidine <=> Hercynine. L-Histidine + 3 S-Adenosyl-L-methionine + H+ <=> Hercynine + 3 S-Adenosyl-L-homocysteine (R01169, EC 2.1.1.44). Catalysed by L-histidine Nalpha-methyltransferase: Celly_3136.
- UDP-2-acetamido-2-deoxy-alpha-D-ribo-hex-3-uluronate <=> UDP-2-acetamido-3-amino-2,3-dideoxy-alpha-D-glucuronate. UDP-2-acetamido-2-deoxy-alpha-D-ribo-hex-3-uluronate + L-Glutamate <=> UDP-2-acetamido-3-amino-2,3-dideoxy-alpha-D-glucuronate + 2-Oxoglutarate (R10141, EC 2.6.1.98). Catalysed by UDP-2-acetamido-2-deoxy-ribo-hexuluronate aminotransferase: Celly_1620.
- L-Arginine <=> Agmatine. L-Arginine <=> Agmatine + CO2 (R00566, EC 4.1.1.19). Catalysed by arginine decarboxylase: Celly_2062.
- N4-Acetylaminobutanal <=> 4-Acetamidobutanoate. N4-Acetylaminobutanal + NAD+ + H2O <=> 4-Acetamidobutanoate + NADH + H+ (R05050, EC 1.2.1.3). Catalysed by aldehyde dehydrogenase (NAD+): Celly_1595.
- (S)-Malate <=> Pyruvate + CO2. (S)-Malate + NADP+ <=> Pyruvate + CO2 + NADPH + H+ (R00216, EC 1.1.1.40). Catalysed by malate dehydrogenase (oxaloacetate-decarboxylating)(NADP+): Celly_1875.
- 1-Acyl-sn-glycerol 3-phosphate <=> Phosphatidate. Phosphatidate + CoA <=> 1-Acyl-sn-glycerol 3-phosphate + Acyl-CoA (R02241, EC 2.3.1.51). Catalysed by 1-acyl-sn-glycerol-3-phosphate acyltransferase: Celly_1421, Celly_1601.
- alpha-Carotene <=> Zeinoxanthin. alpha-Carotene + 2 Reduced ferredoxin + H+ + Oxygen <=> Zeinoxanthin + 2 Oxidized ferredoxin + H2O (R07530, EC 1.14.15.24). Catalysed by beta-carotene 3-hydroxylase: Celly_0461.
- Canthaxanthin <=> Phoenicoxanthin. Canthaxanthin + 2 Reduced ferredoxin + H+ + Oxygen <=> Phoenicoxanthin + 2 Oxidized ferredoxin + H2O (R07568, EC 1.14.15.24). Catalysed by beta-carotene 3-hydroxylase: Celly_0461.
- Phoenicoxanthin <=> Astaxanthin. Phoenicoxanthin + 2 Reduced ferredoxin + H+ + Oxygen <=> Astaxanthin + 2 Oxidized ferredoxin + H2O (R07572, EC 1.14.15.24). Catalysed by beta-carotene 3-hydroxylase: Celly_0461.
- 1,6-Anhydro-N-acetyl-beta-muramate <=> N-Acetylmuramic acid 6-phosphate. ATP + 1,6-Anhydro-N-acetyl-beta-muramate + H2O <=> ADP + N-Acetylmuramic acid 6-phosphate (R12755, EC 2.7.1.170). Catalysed by anhydro-N-acetylmuramic acid kinase: Celly_0241.
- Prephenate <=> 3-(4-Hydroxyphenyl)pyruvate. Prephenate + NAD+ <=> 3-(4-Hydroxyphenyl)pyruvate + CO2 + NADH + H+ (R01728, EC 1.3.1.12). Catalysed by prephenate dehydrogenase: Celly_1985.
- Succinate semialdehyde <=> Succinate. Succinate semialdehyde + NAD+ + H2O <=> Succinate + NADH + H+ (R00713, EC 1.2.1.16). Catalysed by succinate-semialdehyde dehydrogenase / glutarate-semialdehyde dehydrogenase: Celly_1583, Celly_1806, Celly_2478.
- Succinate semialdehyde <=> Succinate. Succinate semialdehyde + NADP+ + H2O <=> Succinate + NADPH + H+ (R00714, EC 1.2.1.16, 1.2.1.79). Catalysed by succinate-semialdehyde dehydrogenase / glutarate-semialdehyde dehydrogenase: Celly_1583, Celly_1806, Celly_2478.
- alpha-D-Glucose 6-phosphate <=> D-Glucose 1-phosphate. D-Glucose 1-phosphate <=> alpha-D-Glucose 6-phosphate (R00959, EC 5.4.2.2). Catalysed by phosphoglucomutase: Celly_2561.
- L-Arogenate <=> L-Phenylalanine. L-Arogenate <=> L-Phenylalanine + H2O + CO2 (R00691, EC 4.2.1.51). Catalysed by prephenate dehydratase: Celly_1983.
- L-Glutamate 5-semialdehyde <=> L-Glutamate. L-Glutamate 5-semialdehyde + NADP+ + H2O <=> L-Glutamate + NADPH + H+ (R13148, EC 1.2.1.88). Catalysed by 1-pyrroline-5-carboxylate dehydrogenase: Celly_0635.
- D-Glucose 1-phosphate <=> D-Glucose 6-phosphate (R08639, EC 5.4.2.2). Catalysed by phosphoglucomutase: Celly_2561.
- Hexadecanoic acid <=> Palmitoyl-CoA. ATP + Hexadecanoic acid + CoA <=> AMP + Palmitoyl-CoA + Diphosphate (R01280, EC 6.2.1.3). Catalysed by long-chain-fatty-acid---CoA ligase: Celly_2547.
- D-Ribose 5-phosphate <=> 5-Phospho-alpha-D-ribose 1-diphosphate. ATP + D-Ribose 5-phosphate <=> AMP + 5-Phospho-alpha-D-ribose 1-diphosphate (R01049, EC 2.7.6.1). Catalysed by ribose-phosphate pyrophosphokinase: Celly_1697, Celly_1774.
- 2-Oxoadipate <=> Glutaryl-CoA. 2-Oxoadipate + CoA + NAD+ <=> Glutaryl-CoA + CO2 + NADH + H+ (R01933, EC 1.2.1.-). Catalysed by dihydrolipoyl dehydrogenase: Celly_0193, Celly_3023; 2-oxoglutarate dehydrogenase E2 component (dihydrolipoamide succinyltransferase): Celly_0487, Celly_1821.
- Malonyl-[acyl-carrier protein] + Hexadecanoyl-[acp] <=> 3-Oxostearoyl-[acp]. Hexadecanoyl-[acp] + Malonyl-[acyl-carrier protein] <=> 3-Oxostearoyl-[acp] + Acyl-carrier protein + CO2 (R07762, EC 2.3.1.179). Catalysed by 3-oxoacyl-[acyl-carrier-protein] synthase II: Celly_1253.
- 3-Oxostearoyl-[acp] <=> (3R)-3-Hydroxyoctadecanoyl-[acyl-carrier protein]. 3-Oxostearoyl-[acp] + NADPH + H+ <=> (3R)-3-Hydroxyoctadecanoyl-[acyl-carrier protein] + NADP+ (R07763, EC 1.1.1.100). Catalysed by 3-oxoacyl-[acyl-carrier protein] reductase: Celly_2962.
- (2E)-Octadecenoyl-[acp] <=> Octadecanoyl-[acyl-carrier protein]. (2E)-Octadecenoyl-[acp] + NADH + H+ <=> Octadecanoyl-[acyl-carrier protein] + NAD+ (R07765, EC 1.3.1.9). Catalysed by enoyl-[acyl-carrier protein] reductase I: Celly_3288; enoyl-[acyl-carrier protein] reductase II: Celly_0217.
- Links beta-Carotene and Zeaxanthin. beta-Carotene + 4 Reduced ferredoxin + 2 H+ + 2 Oxygen <=> Zeaxanthin + 4 Oxidized ferredoxin + 2 H2O (R09747, EC 1.14.15.24). Catalysed by beta-carotene 3-hydroxylase: Celly_0461.
- CoA <=> Acyl-carrier protein. CoA + Apo-[acyl-carrier protein] <=> Adenosine 3',5'-bisphosphate + Acyl-carrier protein (R01625, EC 2.7.8.-). Catalysed by 4'-phosphopantetheinyl transferase: Celly_1013.
- Acyl-carrier protein <=> Pantetheine 4'-phosphate. Acyl-carrier protein + H2O <=> Pantetheine 4'-phosphate + Apo-[acyl-carrier protein] (R01623, EC 3.1.4.14). Catalysed by acyl carrier protein phosphodiesterase: Celly_2815.
- Hexadecanoyl-[acp] <=> Hexadecenoyl-[acyl-carrier protein]. Hexadecanoyl-[acp] + 2 Reduced ferredoxin + Oxygen + 2 H+ <=> Hexadecenoyl-[acyl-carrier protein] + 2 Oxidized ferredoxin + 2 H2O (R08161, EC 1.14.19.2). Catalysed by acyl-[acyl-carrier protein] desaturase: Celly_1131.
